One subsystem of 431947.7 (emmamglass/PATHGENN), a genome-scale metabolic model of Porphyromonas gingivalis ATCC 33277: 62 reactions and 53 genes.
The model file names no subsystems; reactions are grouped by the subsystem or pathway that their identifiers have in BiGG, VMH, KEGG or MetaCyc, so a group may be only a fragment of its pathway.
Gene identifiers with a prefix, such as pgi:PG_1703, appear to be sequence matches in KEGG and can belong to other species.

1. 2'-Deoxyinosine-5'-triphosphate pyrophosphohydrolase, EC 3.6.1.-, 3.6.1.19
   H2O + dITP => dIMP + PPi + 2 H+  (cytosol)
   Genes: pgi:PG_1703 or pgn:PGN_0510

2. XTP pyrophosphohydrolase, EC 3.6.1.-, 3.6.1.19, 3.6.1.66
   XTP + H2O => XMP + PPi + 2 H+  (cytosol)
   Genes: pgi:PG_1703 or pgn:PGN_0510

3. Xanthosine 5'-Phosphate Phosphohydrolase, EC 3.1.3.5
   H2O + XMP => Xanthosine + Phosphate  (cytosol)
   Genes: bxy:BXY_10430 or pgi:PG_2163 or csh:Closa_3590

4. IMP dehydrogenase, EC 1.1.1.205
   H2O + NAD + IMP <=> NADH + H+ + XMP  (cytosol)
   Genes: mig:Metig_1011 or tko:TK0194 or pgi:PG_0523

5. Gmp Synthetase, EC 6.3.4.1, 6.3.5.2
   ATP + NH3 + XMP => PPi + AMP + 3 H+ + GMP  (cytosol)
   Genes: pgn:PGN_0635

6. 5'-AMP nucleotidase, EC 3.1.3.5
   H2O + GMP <=> Guanosine + Phosphate  (cytosol)
   Genes: bxy:BXY_10430 or pgi:PG_2163 or csh:Closa_3590

7. Guanylate Kinase, EC 2.7.4.8
   ATP + H+ + GMP <=> ADP + GDP  (cytosol)
   Genes: pgn:PGN_1460

8. GMP synthase, EC 6.3.5.2
   H2O + ATP + L-Glutamine + XMP => PPi + AMP + L-Glutamate + 3 H+ + GMP  (cytosol)
   Genes: pgn:PGN_0635

9. GTP diphosphohydrolase (diphosphate-forming), EC 3.6.1.19, 3.6.1.8
   GTP + H2O => GMP + PPi + 2 H+  (cytosol)
   Genes: pgi:PG_1703 or pgn:PGN_0510

10. 2'-Deoxyguanosine 5'-triphosphate diphosphohydrolase, EC 3.6.1.-, 3.6.1.19
   dGTP + H2O => dGMP + PPi + 2 H+  (cytosol)
   Genes: pgi:PG_1703 or pgn:PGN_0510

11. 2'-Deoxyguanosine 5'-monophosphate phosphohydrolase, EC 3.1.3.5
   H2O + dGMP => Deoxyguanosine + Phosphate  (cytosol)
   Genes: bxy:BXY_10430 or pgi:PG_2163 or csh:Closa_3590

12. dGTP triphosphohydrolase, EC 3.1.5.1
   H2O + dGTP <=> Deoxyguanosine + H+ + Triphosphate  (cytosol)
   Genes: pgn:PGN_1948

13. Dgmp Phosphotransferase, EC 2.7.4.12, 2.7.4.8
   ATP + H+ + dGMP <=> ADP + dGDP  (cytosol)
   Genes: pgn:PGN_1460

14. 2'-Deoxyguanosine 5'-diphosphate:oxidized-thioredoxin, EC 1.17.4.1
   GDP + trdrd <=> dGDP + H2O + trdox  (cytosol)
   Genes: erb:A4V01_17815 or pgn:PGN_1226

15. 2'-Deoxyadenosine 5'-diphosphate:oxidized-thioredoxin, EC 1.17.4.1
   ADP + trdrd <=> dADP + H2O + trdox  (cytosol)
   Genes: erb:A4V01_17815 or pgn:PGN_1226

16. Atp:Damp Phosphotransferase, EC 2.7.4.11, 2.7.4.3
   ATP + H+ + dAMP <=> ADP + dADP  (cytosol)
   Genes: pgn:PGN_0814

17. Inosine 5'-triphosphate pyrophosphohydrolase, EC 3.6.1.-, 3.6.1.19, 3.6.1.8
   ITP + H2O => IMP + PPi + 2 H+  (cytosol)
   Genes: pgi:PG_1703 or pgn:PGN_0510

18. 5'-AMP nucleotidase, EC 3.1.3.5, 3.1.3.99
   H2O + IMP <=> Inosine + Phosphate  (cytosol)
   Genes: bxy:BXY_10430 or pgi:PG_2163 or csh:Closa_3590

19. ADENYLOSUCCINATE-SYNTHASE-RXN, EC 6.3.4.4
   GTP + L-Aspartate + IMP => Phosphate + GDP + 2 H+ + Adenylosuccinate  (cytosol)
   Genes: pgn:PGN_1504

20. 6-N-(1,2-dicarboxyethyl)AMP AMP-lyase, EC 4.3.2.2
   Adenylosuccinate <=> AMP + Fumarate  (cytosol)
   Genes: pgn:PGN_1220

21. 6-N-(1,2-Dicarboxyethyl)Amp Amp-Lyase, EC 4.3.2.2
   SAICAR <=> Fumarate + AICAR  (cytosol)
   Genes: pgn:PGN_1220

22. 10-Formyltetrahydrofolate:5'-phosphoribosyl-5-amino-4-, EC 2.1.2.3
   10-Formyltetrahydrofolate + AICAR <=> FAICAR + Tetrahydrofolate  (cytosol)
   Genes: pgi:PG_1397

23. Phosphoribosylglycinamide Formyltransferase, EC 2.1.2.2
   10-Formyltetrahydrofolate + GAR <=> H+ + Tetrahydrofolate + N-Formyl-GAR  (cytosol)
   Genes: pgn:PGN_1706

24. Phosphoribosylformylglycinamidine Synthase, EC 6.3.5.3
   H2O + ATP + L-Glutamine + N-Formyl-GAR => 5'-Phosphoribosylformylglycinamidine + ADP + Phosphate + L-Glutamate + H+  (cytosol)
   Genes: pgn:PGN_1666

25. Phosphoribosylformylglycinamidine Cyclo-Ligase, EC 6.3.3.1
   ATP + 5'-Phosphoribosylformylglycinamidine <=> AIR + ADP + Phosphate + H+  (cytosol)
   Genes: pgn:PGN_2023

26. IMP 1,2-hydrolase (decyclizing), EC 2.1.2.3, 3.5.4.10
   FAICAR => H2O + IMP  (cytosol)
   Genes: pgi:PG_1397

27. Adenylate Cyclase, Nucleus, EC 4.6.1.1
   ATP => cAMP + PPi + H+  (cytosol)
   Genes: pgn:PGN_0608 or lfs:HFV01_24045 or oxy:HCG48_15465 or lep:Lepto7376_4199

28. Adenosine 3',5'-Phosphate 5'-Nucleotidohydrolase, Nucleus, EC 3.1.4.17, 3.1.4.53
   H2O + cAMP => AMP + H+  (cytosol)
   Genes: pms:KNP414_03441

29. Guanylate Cyclase, Nucleus, EC 4.6.1.1, 4.6.1.2
   GTP => cGMP + PPi + H+  (cytosol)
   Genes: pgn:PGN_0608 or lfs:HFV01_24045 or oxy:HCG48_15465 or lep:Lepto7376_4199

30. 5'-Nucleotidase, EC 3.1.3.5
   H2O + AMP => Adenosine + Phosphate  (cytosol)
   Genes: bxy:BXY_10430 or pgi:PG_2163 or csh:Closa_3590

31. Purine Nucleoside Phosphorylase, EC 2.4.2.1
   Phosphate + Adenosine <=> Adenine + Ribose 1-phosphate  (cytosol)
   Genes: pgi:PG_0558

32. Deoxyadenosine:orthophosphate ribosyltransferase, EC 2.4.2.1
   Adenine + deoxyribose-1-phosphate => Phosphate + Deoxyadenosine  (cytosol)
   Genes: pgi:PG_0558

33. ADENPRIBOSYLTRAN-RXN, EC 2.4.2.7, 2.4.2.8
   PRPP + Adenine => PPi + AMP + H+  (cytosol)
   Genes: pgi:PG_0792

34. Amp Phosphoribohydrolase, EC 3.2.2.4
   H2O + AMP <=> alpha-D-Ribose 5-phosphate + Adenine  (cytosol)
   Genes: pgi:PG_0948

35. Inosine:Phosphate Alpha-D-Ribosyltransferase, EC 2.4.2.1, 2.4.2.15
   HYXN + Ribose 1-phosphate => Phosphate + Inosine  (cytosol)
   Genes: pgi:PG_0558

36. Xanthosine:Orthophosphate Ribosyltransferase, EC 2.4.2.-, 2.4.2.1
   XAN + Ribose 1-phosphate => Phosphate + Xanthosine  (cytosol)
   Genes: pgi:PG_0558

37. Purine Nucleoside Phosphorylase, EC 2.4.2.1, 2.4.2.15
   Guanine + Ribose 1-phosphate => Phosphate + Guanosine  (cytosol)
   Genes: pgi:PG_0558

38. 2'-Deoxyadenosine 5'-monophosphate phosphohydrolase, EC 3.1.3.5
   dAMP + H2O => Deoxyadenosine + Phosphate  (cytosol)
   Genes: bxy:BXY_10430 or pgi:PG_2163 or csh:Closa_3590

39. Glutamine Ribosylpyrophosphate 5-Phosphate Amidotransferase, EC 2.4.2.14
   L-Glutamine + PRPP + H2O => 5-Phosphoribosylamine + PPi + L-Glutamate + H+  (cytosol)
   Genes: dpd:Deipe_0718 or pgn:PGN_1445

40. Phosphoribosylglycinamide Synthetase, EC 6.3.4.13
   ATP + Glycine + 5-Phosphoribosylamine => ADP + Phosphate + H+ + GAR  (cytosol)
   Genes: pgn:PGN_1148

41. Guanine Deaminase, EC 3.5.4.3
   Guanine + H2O + H+ => XAN + NH3  (cytosol)
   Genes: pgt:PGTDC60_0572

42. Xmp:Pyrophosphate Phosphoribosyltransferase, EC 2.4.2.22, 2.4.2.8
   PRPP + XAN => PPi + H+ + XMP  (cytosol)
   Genes: pgi:PG_2147 or pgi:PG_0792

43. APS:ATP adenylyltransferase, EC 2.7.7.53
   ATP + APS => Sulfate + AppppA + H+  (cytosol)
   Genes: mmal:CKJ54_13250 or mdu:MDUV_43190

44. ADP:ATP adenylyltransferase, EC 2.7.7.53
   ATP + ADP => Phosphate + H+ + AppppA  (cytosol)
   Genes: mmal:CKJ54_13250 or mdu:MDUV_43190

45. 3.6.4.9-RXN, EC 3.6.1.15, 3.6.1.3, 3.6.1.5
   H2O + ATP => ADP + Phosphate + H+  (cytosol)
   Genes: pgn:PGN_0492 or laj:A0128_13885 or enn:FRE64_03315

46. Sulfate Adenylyltransferase, EC 2.7.7.4
   PPi + APS => ATP + Sulfate  (cytosol)
   Genes: cad:Curi_c25190 or psey:GU243_10370 or asz:ASN_3690 or bju:BJ6T_83700 or nde:NIDE0411 or noa:BKM31_10935

47. Adenylylsulfate Kinase, EC 2.7.1.25
   ATP + APS <=> ADP + 3-phosphoadenylylsulfate + H+  (cytosol)
   Genes: cad:Curi_c25190 or asz:ASN_3690 or bju:BJ6T_83700 or nde:NIDE0411 or noa:BKM31_10935

48. Gtp Diphosphokinase, EC 2.7.6.5
   ATP + GTP <=> AMP + 2 H+ + Guanosine 5'-triphosphate,3'-diphosphate  (cytosol)
   Genes: pgn:PGN_1757 or pgn:PGN_0465

49. Guanosine-5'-Triphosphate,3'-Diphosphate Pyrophosphatase, EC 3.6.1.11, 3.6.1.40
   Guanosine 5'-triphosphate,3'-diphosphate + H2O => Guanosine 3',5'-bis(diphosphate) + Phosphate + H+  (cytosol)
   Genes: pgn:PGN_0378 or thet:F1847_00030 or tav:G4V39_10830

50. Guanosine-3',5'-bis(diphosphate) 3'-pyrophosphohydrolase, EC 3.1.7.2
   H2O + Guanosine 3',5'-bis(diphosphate) => PPi + GDP  (cytosol)
   Genes: pgn:PGN_1757 or pgn:PGN_0465

51. Diphosphate 5-Phospho-Alpha-D-Ribosyltransferase, EC 2.4.2.22, 2.4.2.7, 2.4.2.8
   PRPP + Guanine => PPi + H+ + GMP  (cytosol)
   Genes: pgi:PG_2147 or pgi:PG_0792

52. Adenylokinase, EC 2.7.4.3
   ATP + AMP + H+ <=> 2 ADP  (cytosol)
   Genes: pgn:PGN_0814

53. Deoxyguanosine:orthophosphate ribosyltransferase, EC 2.4.2.1, 2.4.2.4
   Guanine + deoxyribose-1-phosphate => Phosphate + Deoxyguanosine  (cytosol)
   Genes: pgi:PG_0558

54. Deoxyinosine:orthophosphate ribosyltransferase, EC 2.4.2.1, 2.4.2.4
   HYXN + deoxyribose-1-phosphate => Deoxyinosine + Phosphate  (cytosol)
   Genes: pgi:PG_0558

55. 5-carboxyamino-1-(5-phospho-D-ribosyl)imidazole carboxymutase, EC 5.4.99.18
   5'-Phosphoribosyl-4-carboxy-5-aminoimidazole => 5-phosphoribosyl-5-carboxyaminoimidazole + H+  (cytosol)
   Genes: pgi:PG_0951

56. 2',3'-Cyclic GMP 3'-nucleotidohydrolase, EC 3.1.4.16
   2',3'-Cyclic GMP + H2O <=> Gp + H+  (cytosol)
   Genes: pgn:PGN_0282

57. 3'-nucleotidase (GMP), EC 3.1.3.6
   H2O + Gp => Phosphate + Guanosine  (cytosol)
   Genes: pgn:PGN_0282

58. 2',3'-Cyclic AMP 3'-nucleotidohydrolase, EC 3.1.4.16
   2',3'-Cyclic AMP + H2O <=> 3'-AMP + H+  (cytosol)
   Genes: pgn:PGN_0282

59. 3'-Adenosine monophosphate phosphohydrolase, EC 3.1.3.6
   H2O + 3'-AMP => Phosphate + Adenosine  (cytosol)
   Genes: pgn:PGN_0282

60. Hypoxanthine Phosphoribosyltransferase, EC 2.4.2.8
   PRPP + HYXN => PPi + H+ + IMP  (cytosol)
   Genes: pgi:PG_0792

61. Phosphoribosylaminoimidazole-Succinocarboxamide Synthetase, EC 6.3.2.6
   ATP + L-Aspartate + 5'-Phosphoribosyl-4-carboxy-5-aminoimidazole => ADP + Phosphate + 2 H+ + SAICAR  (cytosol)
   Genes: pgn:PGN_0976

62. Bis(5'-Adenosyl)-Triphosphatase, EC 3.6.1.29
   ApppA + H2O => ADP + AMP + H+  (cytosol)
   Genes: kba:A0U89_01885

Subsystem: Purine metabolism